blankName (QuantitativeBiology/ai-hackathon-humangem): Keratan sulfate degradation
Organism: Homo sapiens
76 reactions and 13 genes.

1. MAR07373, EC 3.2.1.51
   H2O + keratan sulfate I => 6-deoxy-L-galactose + keratan sulfate I, degradation product 1  (extracellular)
   Genes: FUCA2 or FUCA1

2. MAR07375, EC 3.2.1.51
   H2O + keratan sulfate I => 6-deoxy-L-galactose + keratan sulfate I, degradation product 1  (lysosome)
   Genes: FUCA2 or FUCA1

3. MAR07376, EC 3.5.1.26
   H2O + keratan sulfate I, degradation product 1 => [protein]-L-asparagine + keratan sulfate I, degradation product 2  (lysosome)
   Genes: AGA

4. MAR07377, EC 3.2.1.96
   H2O + keratan sulfate I, degradation product 2 => keratan sulfate I, degradation product 3 + N-acetylglucosamine  (lysosome)
   Genes: ENGASE

5. MAR07378, EC 3.1.6.4, 3.2.1.18, 3.2.1.23, 3.4.16.5
   H2O + keratan sulfate I, degradation product 3 => keratan sulfate I, degradation product 4 + N-acetylneuraminate  (lysosome)
   Genes: CTSA and GALNS and GLB1 and NEU1

6. MAR07379, EC 3.1.6.4, 3.2.1.18, 3.2.1.23, 3.4.16.5
   H2O + keratan sulfate I, degradation product 4 => H+ + keratan sulfate I, degradation product 5 + sulfate  (lysosome)
   Genes: CTSA and GALNS and GLB1 and NEU1

7. MAR07380, EC 3.1.6.4, 3.2.1.18, 3.2.1.23, 3.4.16.5
   2 H2O + keratan sulfate I, degradation product 5 => 2 galactose + keratan sulfate I, degradation product 6  (lysosome)
   Genes: CTSA and GALNS and GLB1 and NEU1

8. MAR07381, EC 3.1.6.14
   H2O + keratan sulfate I, degradation product 6 => H+ + keratan sulfate I, degradation product 7 + sulfate  (lysosome)
   Genes: GNS

9. MAR07383, EC 3.2.1.52
   2 H2O + keratan sulfate I, degradation product 7 => keratan sulfate I, degradation product 8 + 2 N-acetylglucosamine  (lysosome)
   Genes: HEXB or HEXD or HEXA

10. MAR07384, EC 3.1.6.4, 3.2.1.18, 3.2.1.23, 3.4.16.5
   H2O + keratan sulfate I, degradation product 8 => galactose + keratan sulfate I, degradation product 9  (lysosome)
   Genes: CTSA and GALNS and GLB1 and NEU1

11. MAR07385, EC 3.1.6.14
   H2O + keratan sulfate I, degradation product 9 => H+ + keratan sulfate I, degradation product 10 + sulfate  (lysosome)
   Genes: GNS

12. MAR07386, EC 3.2.1.52
   H2O + keratan sulfate I, degradation product 10 => keratan sulfate I, degradation product 11 + N-acetylglucosamine  (lysosome)
   Genes: HEXB or HEXD or HEXA

13. MAR07388, EC 3.1.6.4, 3.2.1.18, 3.2.1.23, 3.4.16.5
   H2O + keratan sulfate I, degradation product 11 => galactose + keratan sulfate I, degradation product 12  (lysosome)
   Genes: CTSA and GALNS and GLB1 and NEU1

14. MAR07389, EC 3.1.6.14
   H2O + keratan sulfate I, degradation product 12 => H+ + keratan sulfate I, degradation product 13 + sulfate  (lysosome)
   Genes: GNS

15. MAR07390, EC 3.2.1.52
   H2O + keratan sulfate I, degradation product 13 => keratan sulfate I, degradation product 14 + N-acetylglucosamine  (lysosome)
   Genes: HEXB or HEXD or HEXA

16. MAR07392, EC 3.1.6.4, 3.2.1.18, 3.2.1.23, 3.4.16.5
   H2O + keratan sulfate I, degradation product 14 => galactose + keratan sulfate I, degradation product 15  (lysosome)
   Genes: CTSA and GALNS and GLB1 and NEU1

17. MAR07393, EC 3.1.6.14
   H2O + keratan sulfate I, degradation product 15 => H+ + keratan sulfate I, degradation product 16 + sulfate  (lysosome)
   Genes: GNS

18. MAR07394, EC 3.2.1.52
   H2O + keratan sulfate I, degradation product 16 => keratan sulfate I, degradation product 17 + N-acetylglucosamine  (lysosome)
   Genes: HEXB or HEXD or HEXA

19. MAR07396, EC 3.1.6.4, 3.2.1.18, 3.2.1.23, 3.4.16.5
   H2O + keratan sulfate I, degradation product 17 => galactose + keratan sulfate I, degradation product 18  (lysosome)
   Genes: CTSA and GALNS and GLB1 and NEU1

20. MAR07397, EC 3.1.6.14
   H2O + keratan sulfate I, degradation product 18 => H+ + keratan sulfate I, degradation product 19 + sulfate  (lysosome)
   Genes: GNS

21. MAR07399, EC 3.2.1.52
   H2O + keratan sulfate I, degradation product 19 => keratan sulfate I, degradation product 20 + N-acetylglucosamine  (lysosome)
   Genes: HEXB or HEXD or HEXA

22. MAR07400, EC 3.1.6.4, 3.2.1.18, 3.2.1.23, 3.4.16.5
   H2O + keratan sulfate I, degradation product 20 => galactose + keratan sulfate I, degradation product 21  (lysosome)
   Genes: CTSA and GALNS and GLB1 and NEU1

23. MAR07401, EC 3.1.6.14
   H2O + keratan sulfate I, degradation product 21 => H+ + keratan sulfate I, degradation product 22 + sulfate  (lysosome)
   Genes: GNS

24. MAR07402, EC 3.2.1.52
   H2O + keratan sulfate I, degradation product 22 => keratan sulfate I, degradation product 23 + N-acetylglucosamine  (lysosome)
   Genes: HEXB or HEXD or HEXA

25. MAR07404, EC 3.1.6.4, 3.2.1.18, 3.2.1.23, 3.4.16.5
   H2O + keratan sulfate I, degradation product 23 => galactose + keratan sulfate I, degradation product 24  (lysosome)
   Genes: CTSA and GALNS and GLB1 and NEU1

26. MAR07405, EC 3.1.6.14
   H2O + keratan sulfate I, degradation product 24 => H+ + keratan sulfate I, degradation product 25 + sulfate  (lysosome)
   Genes: GNS

27. MAR07406, EC 3.2.1.52
   H2O + keratan sulfate I, degradation product 25 => keratan sulfate I, degradation product 26 + N-acetylglucosamine  (lysosome)
   Genes: HEXB or HEXD or HEXA

28. MAR07408, EC 3.1.6.4, 3.2.1.18, 3.2.1.23, 3.4.16.5
   H2O + keratan sulfate I, degradation product 26 => galactose + keratan sulfate I, degradation product 27  (lysosome)
   Genes: CTSA and GALNS and GLB1 and NEU1

29. MAR07409, EC 3.1.6.14
   H2O + keratan sulfate I, degradation product 27 => H+ + keratan sulfate I, degradation product 28 + sulfate  (lysosome)
   Genes: GNS

30. MAR07410, EC 3.2.1.52
   H2O + keratan sulfate I, degradation product 28 => keratan sulfate I, degradation product 29 + N-acetylglucosamine  (lysosome)
   Genes: HEXB or HEXD or HEXA

31. MAR07412, EC 3.1.6.4, 3.2.1.18, 3.2.1.23, 3.4.16.5
   H2O + keratan sulfate I, degradation product 29 => galactose + keratan sulfate I, degradation product 30  (lysosome)
   Genes: CTSA and GALNS and GLB1 and NEU1

32. MAR07413, EC 3.1.6.14
   H2O + keratan sulfate I, degradation product 30 => H+ + keratan sulfate I, degradation product 31 + sulfate  (lysosome)
   Genes: GNS

33. MAR07414, EC 3.2.1.52
   H2O + keratan sulfate I, degradation product 31 => keratan sulfate I, degradation product 32 + N-acetylglucosamine  (lysosome)
   Genes: HEXB or HEXD or HEXA

34. MAR07416, EC 3.1.6.4, 3.2.1.18, 3.2.1.23, 3.4.16.5
   H2O + keratan sulfate I, degradation product 32 => galactose + keratan sulfate I, degradation product 33  (lysosome)
   Genes: CTSA and GALNS and GLB1 and NEU1

35. MAR07417, EC 3.1.6.14
   H2O + keratan sulfate I, degradation product 33 => H+ + keratan sulfate I, degradation product 34 + sulfate  (lysosome)
   Genes: GNS

36. MAR07419, EC 3.2.1.52
   H2O + keratan sulfate I, degradation product 34 => keratan sulfate I, degradation product 35 + N-acetylglucosamine  (lysosome)
   Genes: HEXB or HEXD or HEXA

37. MAR07420, EC 3.1.6.4, 3.2.1.18, 3.2.1.23, 3.4.16.5
   H2O + keratan sulfate I, degradation product 35 => galactose + keratan sulfate I, degradation product 36  (lysosome)
   Genes: CTSA and GALNS and GLB1 and NEU1

38. MAR07421, EC 3.1.6.14
   H2O + keratan sulfate I, degradation product 36 => H+ + keratan sulfate I, degradation product 37 + sulfate  (lysosome)
   Genes: GNS

39. MAR07422, EC 3.2.1.52
   H2O + keratan sulfate I, degradation product 37 => keratan sulfate I, degradation product 38 + N-acetylglucosamine  (lysosome)
   Genes: HEXB or HEXD or HEXA

40. MAR07424, EC 3.1.6.4, 3.2.1.18, 3.2.1.23, 3.4.16.5
   H2O + keratan sulfate I, degradation product 38 => galactose + keratan sulfate I, degradation product 39  (lysosome)
   Genes: CTSA and GALNS and GLB1 and NEU1

41. MAR07425, EC 3.2.1.52
   H2O + keratan sulfate I, degradation product 39 => keratan sulfate I, degradation product 40 + N-acetylglucosamine  (lysosome)
   Genes: HEXB or HEXD or HEXA

42. MAR07426, EC 3.1.6.4, 3.2.1.18, 3.2.1.23, 3.4.16.5
   H2O + keratan sulfate I, degradation product 40 => galactose + keratan sulfate I, degradation product 41  (lysosome)
   Genes: CTSA and GALNS and GLB1 and NEU1

43. MAR07427, EC 3.2.1.52
   H2O + keratan sulfate I, degradation product 41 => (alpha-D-mannosyl)2-beta-D-mannosyl-N-acetylglucosamine + N-acetylglucosamine  (lysosome)
   Genes: HEXB or HEXD or HEXA

44. MAR07423, EC 3.2.1.52
   2 H2O + keratan sulfate I, degradation product 36 => H+ + keratan sulfate I, degradation product 38 + N-acetylglucosamine + sulfate  (lysosome)
   Genes: HEXB or HEXD or HEXA

45. MAR07418, EC 3.2.1.52
   2 H2O + keratan sulfate I, degradation product 33 => H+ + keratan sulfate I, degradation product 35 + N-acetylglucosamine + sulfate  (lysosome)
   Genes: HEXB or HEXD or HEXA

46. MAR07415, EC 3.2.1.52
   2 H2O + keratan sulfate I, degradation product 30 => H+ + keratan sulfate I, degradation product 32 + N-acetylglucosamine + sulfate  (lysosome)
   Genes: HEXB or HEXD or HEXA

47. MAR07411, EC 3.2.1.52
   2 H2O + keratan sulfate I, degradation product 27 => H+ + keratan sulfate I, degradation product 29 + N-acetylglucosamine + sulfate  (lysosome)
   Genes: HEXB or HEXD or HEXA

48. MAR07407, EC 3.2.1.52
   2 H2O + keratan sulfate I, degradation product 24 => H+ + keratan sulfate I, degradation product 26 + N-acetylglucosamine + sulfate  (lysosome)
   Genes: HEXB or HEXD or HEXA

49. MAR07403, EC 3.2.1.52
   2 H2O + keratan sulfate I, degradation product 21 => H+ + keratan sulfate I, degradation product 23 + N-acetylglucosamine + sulfate  (lysosome)
   Genes: HEXB or HEXD or HEXA

50. MAR07398, EC 3.2.1.52
   2 H2O + keratan sulfate I, degradation product 18 => H+ + keratan sulfate I, degradation product 20 + N-acetylglucosamine + sulfate  (lysosome)
   Genes: HEXB or HEXD or HEXA

51. MAR07395, EC 3.2.1.52
   2 H2O + keratan sulfate I, degradation product 15 => H+ + keratan sulfate I, degradation product 17 + N-acetylglucosamine + sulfate  (lysosome)
   Genes: HEXB or HEXD or HEXA

52. MAR07391, EC 3.2.1.52
   2 H2O + keratan sulfate I, degradation product 12 => H+ + keratan sulfate I, degradation product 14 + N-acetylglucosamine + sulfate  (lysosome)
   Genes: HEXB or HEXD or HEXA

53. MAR07387, EC 3.2.1.52
   2 H2O + keratan sulfate I, degradation product 9 => H+ + keratan sulfate I, degradation product 11 + N-acetylglucosamine + sulfate  (lysosome)
   Genes: HEXB or HEXD or HEXA

54. MAR07382, EC 3.2.1.52
   3 H2O + keratan sulfate I, degradation product 6 => H+ + keratan sulfate I, degradation product 8 + 2 N-acetylglucosamine + sulfate  (lysosome)
   Genes: HEXB or HEXD or HEXA

55. MAR07455, EC 3.1.6.4, 3.2.1.18, 3.2.1.23, 3.4.16.5
   H2O + keratan sulfate II (core 2-linked) => keratan sulfate II (core 2-linked), degradation product 1 + N-acetylneuraminate  (lysosome)
   Genes: CTSA and GALNS and GLB1 and NEU1

56. MAR07456, EC 3.1.6.4, 3.2.1.18, 3.2.1.23, 3.4.16.5
   H2O + keratan sulfate II (core 2-linked), degradation product 1 => H+ + keratan sulfate II (core 2-linked), degradation product 2 + sulfate  (lysosome)
   Genes: CTSA and GALNS and GLB1 and NEU1

57. MAR07457, EC 3.1.6.4, 3.2.1.18, 3.2.1.23, 3.4.16.5
   2 H2O + keratan sulfate II (core 2-linked), degradation product 2 => 2 galactose + keratan sulfate II (core 2-linked), degradation product 3  (lysosome)
   Genes: CTSA and GALNS and GLB1 and NEU1

58. MAR07458, EC 3.1.6.14
   H2O + keratan sulfate II (core 2-linked), degradation product 3 => H+ + keratan sulfate II (core 2-linked), degradation product 4 + sulfate  (lysosome)
   Genes: GNS

59. MAR07460, EC 3.2.1.52
   H2O + keratan sulfate II (core 2-linked), degradation product 4 => keratan sulfate II (core 2-linked), degradation product 5 + N-acetylglucosamine  (lysosome)
   Genes: HEXB or HEXD or HEXA

60. MAR07461, EC 3.1.6.4, 3.2.1.18, 3.2.1.23, 3.4.16.5
   H2O + keratan sulfate II (core 2-linked), degradation product 5 => galactose + keratan sulfate II (core 2-linked), degradation product 6  (lysosome)
   Genes: CTSA and GALNS and GLB1 and NEU1

61. MAR07462, EC 3.2.1.52
   2 H2O + keratan sulfate II (core 2-linked), degradation product 6 => H+ + keratan sulfate II (core 2-linked), degradation product 8 + N-acetylglucosamine + sulfate  (lysosome)
   Genes: HEXB or HEXD or HEXA

62. MAR07465, EC 3.1.6.4, 3.2.1.18, 3.2.1.23, 3.4.16.5
   H2O + keratan sulfate II (core 2-linked), degradation product 8 => galactose + keratan sulfate II (core 2-linked), degradation product 9  (lysosome)
   Genes: CTSA and GALNS and GLB1 and NEU1

63. MAR07466, EC 3.2.1.52
   H2O + keratan sulfate II (core 2-linked), degradation product 9 => F1alpha + N-acetylglucosamine  (lysosome)
   Genes: HEXB or HEXD or HEXA

64. MAR07467, EC 3.1.6.4, 3.2.1.18, 3.2.1.23, 3.4.16.5
   F1alpha + H2O => core 6 + galactose  (lysosome)
   Genes: CTSA and GALNS and GLB1 and NEU1

65. MAR07468
   core 6 + H2O => N-acetylglucosamine + Tn-antigen  (lysosome)

66. MAR07469, EC 3.2.1.49
   H+ + Tn-antigen + UDP => [protein]-L-serine + UDP-N-acetyl-D-galactosamine  (lysosome)
   Genes: NAGA

67. N-Acetylgalactosaminidase, Alpha-, EC 3.2.1.49
   H+ + Tn-antigen + UDP => UDP-N-acetyl-D-galactosamine + Protein-Linked Serine Or Threonine Residue (O-Glycosylation Site)  (lysosome)
   Genes: NAGA
   Evidence: PMID 2174888, 2551294

68. MAR07463, EC 3.1.6.14
   H2O + keratan sulfate II (core 2-linked), degradation product 6 => H+ + keratan sulfate II (core 2-linked), degradation product 7 + sulfate  (lysosome)
   Genes: GNS

69. MAR07464, EC 3.2.1.52
   H2O + keratan sulfate II (core 2-linked), degradation product 7 => keratan sulfate II (core 2-linked), degradation product 8 + N-acetylglucosamine  (lysosome)
   Genes: HEXB or HEXD or HEXA

70. MAR07459, EC 3.2.1.52
   2 H2O + keratan sulfate II (core 2-linked), degradation product 3 => H+ + keratan sulfate II (core 2-linked), degradation product 5 + N-acetylglucosamine + sulfate  (lysosome)
   Genes: HEXB or HEXD or HEXA

71. MAR07484, EC 3.1.6.4, 3.2.1.18, 3.2.1.23, 3.4.16.5
   H2O + keratan sulfate II (core 4-linked) => keratan sulfate II (core 4-linked), degradation product 1 + N-acetylneuraminate  (lysosome)
   Genes: CTSA and GALNS and GLB1 and NEU1

72. MAR07485, EC 3.1.6.4, 3.2.1.18, 3.2.1.23, 3.4.16.5
   H2O + keratan sulfate II (core 4-linked), degradation product 1 => H+ + keratan sulfate II (core 4-linked), degradation product 2 + sulfate  (lysosome)
   Genes: CTSA and GALNS and GLB1 and NEU1

73. MAR07486, EC 3.1.6.4, 3.2.1.18, 3.2.1.23, 3.4.16.5
   2 H2O + keratan sulfate II (core 4-linked), degradation product 2 => 2 galactose + keratan sulfate II (core 4-linked), degradation product 3  (lysosome)
   Genes: CTSA and GALNS and GLB1 and NEU1

74. MAR07487, EC 3.1.6.14
   H2O + keratan sulfate II (core 4-linked), degradation product 3 => H+ + keratan sulfate II (core 4-linked), degradation product 4 + sulfate  (lysosome)
   Genes: GNS

75. MAR07489, EC 3.2.1.52
   2 H2O + keratan sulfate II (core 4-linked), degradation product 4 => keratan sulfate II (core 2-linked), degradation product 5 + 2 N-acetylglucosamine  (lysosome)
   Genes: HEXB or HEXD or HEXA

76. MAR07488, EC 3.2.1.52
   3 H2O + keratan sulfate II (core 4-linked), degradation product 3 => H+ + keratan sulfate II (core 2-linked), degradation product 5 + 2 N-acetylglucosamine + sulfate  (lysosome)
   Genes: HEXB or HEXD or HEXA

Genes: FUCA2, FUCA1, AGA, ENGASE, CTSA, GALNS, GLB1, NEU1, GNS, HEXB, HEXD, HEXA, NAGA